One subsystem of Aggregatibacter aphrophilus NJ8700 (cgj-tang/MAMBO_MCMC_run), a genome-scale metabolic model of Aggregatibacter aphrophilus NJ8700: 4 reactions and 5 genes.
The model file names no subsystems; reactions are grouped by the subsystem or pathway that their identifiers have in BiGG, VMH, KEGG or MetaCyc, so a group may be only a fragment of its pathway.

1. D ribose aldose ketose isomerase
   D-ribose ⇌ D-ribulose  (cytosol)
   Genes: g.2675.peg.1867

2. ATP:D-ribulose-5-phosphate 1-phosphotransferase, EC 2.7.1.19
   ATP + D-ribulose 5-phosphate(2-) ⇌ ADP + proton + D-Ribulose 1,5-bisphosphate  (cytosol)
   Genes: g.2675.peg.707

3. L-ribulose-5-phosphate 3-epimerase, EC 5.1.3.22, 5.-.-.-
   L-Ribulose 5-phosphate ⇌ L-Xylulose 5-phosphate  (cytosol)
   Genes: 634176.4.peg.1819

4. UDPglucoseNAD+ oxidoreductase, EC 1.1.1.22
   Water + 2 Nicotinamide adenine dinucleotide + UDPglucose ⇌ 3 proton + 2 Nicotinamide adenine dinucleotide - reduced + UDP-D-glucuronate  (cytosol)
   Genes: g.2675.peg.1403 or g.2675.peg.529

Genes: g.2675.peg.1867, g.2675.peg.707, 634176.4.peg.1819, g.2675.peg.1403, g.2675.peg.529

Subsystem: Pentose and glucuronate interconversions